# Two-component system - Xanthomonas citri pv. citri MN10
KEGG pathway xcw02020
Organism: Xanthomonas citri pv. citri MN10 (Prokaryotes > Bacteria > other Gammaproteobacteria > Xanthomonas)
The steps and any description are KEGG's general ones. This genome's genes are matched to them by orthology.
Class: Environmental Information Processing > Signal transduction

Interactions and regulation (reference wiring, genes placed by orthology)
Orthophosphate is linked to J162_01164 [phoR] (relation type not given).
J162_01164 [phoR] activates J162_01165 [phoB] by phosphorylation.
J162_01165 [phoB] induces expression of J162_02927 [ALP].
Magnesium cation is linked to J162_04156 [phoQ] (relation type not given).
J162_04156 [phoQ] activates J162_04157 [phoP] by phosphorylation.
J162_04157 [phoP] induces expression of J162_04508 [phoN].
Polymyxin B is linked to J162_04156 [phoQ] (relation type not given).
J162_03023 [creC] activates J162_03024 [creB] by phosphorylation.
J162_03152 [sdiA] activates J162_02260 [uvrY].
J162_00441 [baeS] activates J162_00440 [baeR] by phosphorylation.
J162_00440 [baeR] represses expression of J162_04004 [mdtA], J162_04005 [mdtB], J162_04006 [mdtC], J162_00442 [smeA], J162_00443 [smeB] and J162_00444 [smeC].
Potassium cation activates J162_00879 [kdpD].
J162_00879 [kdpD] activates J162_00880 [kdpE] by phosphorylation.
J162_00880 [kdpE] induces expression of J162_00876 [kdpA], J162_00877 [kdpB] and J162_00878 [kdpC].
J162_04126 [desK] activates J162_04125 [desR] by phosphorylation.
J162_03648 [tctE] activates J162_03649 [tctD] by phosphorylation.
J162_01572 [glnD] activates J162_00319 [glnB]/J162_04085 [glnB].
J162_00319 [glnB]/J162_04085 [glnB] activates J162_00321 [glnL].
J162_00321 [glnL] activates J162_00322 [glnG] by phosphorylation.
J162_00322 [glnG] induces expression of J162_02643 [glnA]/J162_02645 [glnA]/J162_00318 [glnA].
Nitrogen is linked to J162_00321 [glnL] (relation type not given).
J162_03401 [pilS] activates the complex of J162_03402 [pilR] + J162_02116 [rpoN]/J162_03136 [rpoN] by phosphorylation.
The complex of J162_03402 [pilR] + J162_02116 [rpoN]/J162_03136 [rpoN] induces expression of J162_03408 [pilA]/J162_03407 [pilA]/J162_03960 [pilA].
The complex of J162_03261 [pilJ] + J162_03260 [chpA] + J162_03262 [pilI] activates J162_03264 [pilG] and J162_01284 [pilH]/J162_03263 [pilH] by phosphorylation.
The complex of J162_02049 [cheA]/J162_02077 [cheA]/J162_03034 [cheA] + J162_02038 [mcp] group (J162_02038 [mcp], J162_00730 [mcp], J162_03925 [mcp], J162_02042 [mcp], J162_01807 [mcp], J162_02039 [mcp], J162_03292 [mcp], J162_03614 [mcp], J162_03376 [mcp], J162_02613 [mcp], J162_01888 [mcp], J162_02036 [mcp], J162_02043 [mcp], J162_02045 [mcp], J162_02046 [mcp], J162_02143 [mcp], J162_03035 [mcp], J162_02317 [mcp], J162_02035 [mcp], J162_02048 [mcp], J162_02037 [mcp], J162_02041 [mcp]) + J162_02052 [cheW]/J162_02612 [cheW]/J162_03036 [cheW] activates J162_02050 [cheY]/J162_02079 [cheY]/J162_03440 [cheY], J162_02032 [cheB] group (J162_02032 [cheB], J162_03039 [cheB], J162_01418 [cheB], J162_03887 [cheBR]) and J162_02134 [cheV] by phosphorylation.
J162_02032 [cheB] group inhibits J162_02038 [mcp] group by demethylation.
J162_02034 [cheR] group (J162_02034 [cheR], J162_03038 [cheR], J162_01419 [cheR], J162_03887 [cheBR]) activates J162_02038 [mcp] group by methylation.
J162_03260 [chpA] activates J162_03259 [chpB] by phosphorylation.
J162_03259 [chpB] inhibits J162_03261 [pilJ] by demethylation.
J162_00738 [algZ] activates J162_00739 [algR] by phosphorylation.
cis-11-Methyl-2-dodecenoic acid/12-Methyltetradecanoic acid is linked to J162_02022 [rpfC] (relation type not given).
J162_02022 [rpfC] activates J162_02021 [rpfG] by phosphorylation.
J162_02022 [rpfC] dissociates from J162_02023 [rpfF].
J162_02021 [rpfG] acts indirectly on J162_02116 [rpoN]/J162_03136 [rpoN].
J162_01942 [regB] activates J162_01941 [regA] by phosphorylation.
J162_01941 [regA] induces expression of J162_01826 [CYC], J162_02622 [UQCRFS1], J162_02621 [CYTB], J162_02620 [CYC1], J162_02498 [cydA]/J162_03892 [cydA]/J162_03147 [cydA], J162_02499 [cydB]/J162_03893 [cydB]/J162_03146 [cydB] and J162_02500 [cydX].
J162_02136 [flgM] inhibits J162_02080 [fliA].

Genes
J162_01164: phosphate regulon sensor kinase PhoR [K07636; EC 2.7.13.3]
J162_01165: phosphate regulon transcriptional regulatory protein PhoB [K07657]
J162_02927: Alkaline phosphatase [K01077; EC 3.1.3.1]
J162_04299: Phosphodiesterase/alkaline phosphatase D [K01113; EC 3.1.3.1]
J162_04301: Phosphodiesterase/alkaline phosphatase D [K01113; EC 3.1.3.1]
J162_01724: phosphate ABC transporter substrate-binding protein, PhoT family [K02040]
J162_01725: phosphate ABC transporter substrate-binding protein, PhoT family [K02040]
J162_04156: Signal transduction histidine kinase [K07637; EC 2.7.13.3]
J162_04157: Response regulators consisting of a CheY-like receiver domain and a winged-helix DNA-binding domain [K07660]
J162_04508: Membrane-associated phospholipid phosphatase [K09474; EC 3.1.3.2]
J162_01461: periplasmic serine protease, Do/DeqQ family [K04771; EC 3.4.21.107]
J162_03023: Signal transduction histidine kinase [K07641; EC 2.7.13.3]
J162_03024: Response regulators consisting of a CheY-like receiver domain and a winged-helix DNA-binding domain [K07663]
J162_00441: Signal transduction histidine kinase [K07642; EC 2.7.13.3]
J162_00440: Response regulators consisting of a CheY-like receiver domain and a winged-helix DNA-binding domain [K07664]
J162_04004: RND family efflux transporter, MFP subunit [K07799]
J162_04005: Cation/multidrug efflux pump [K07788]
J162_04006: Cation/multidrug efflux pump [K07789]
J162_00442: RND family efflux transporter, MFP subunit [K18321]
J162_00443: The (Largely Gram-negative Bacterial) Hydrophobe/Amphiphile Efflux-1 (HAE1) Family [K18322]
J162_00444: efflux transporter, outer membrane factor (OMF) lipoprotein, NodT family [K18323]
J162_02122: Flagellin [K02406]
J162_02080: RNA polymerase, sigma 28 subunit, SigD/FliA/WhiG [K02405]
J162_02055: Flagellar motor component [K02556]
J162_03855: flagellar motor stator protein MotA [K02556]
J162_00879: Osmosensitive K+ channel histidine kinase [K07646; EC 2.7.13.3]
J162_00880: Response regulators consisting of a CheY-like receiver domain and a winged-helix DNA-binding domain [K07667]
J162_00876: K+-transporting ATPase, KdpA [K01546]
J162_00877: K+-transporting ATPase, B subunit [K01547; EC 7.2.2.6]
J162_00878: K+-transporting ATPase, C subunit [K01548]
J162_03648: Signal transduction histidine kinase [K07649; EC 2.7.13.3]
J162_03649: Response regulators consisting of a CheY-like receiver domain and a winged-helix DNA-binding domain [K07774]
J162_04035: Uncharacterized protein required for cytochrome oxidase assembly [K02259; EC 1.17.99.9]
J162_00110: chromosomal replication initiator protein DnaA [K02313]
J162_01511: hypothetical protein [K14205; EC 2.3.2.3]
J162_04015: D-Ala-D-Ala dipeptidase vanX, Metallo peptidase, MEROPS family M15D [K08641; EC 3.4.13.22]
J162_01370: D-Ala-D-Ala carboxypeptidase, Metallo peptidase, MEROPS family M15B [K07260; EC 3.4.17.14]
J162_03783: TonB-dependent siderophore receptor [K19611]
J162_00738: putative signal transduction protein with a C-terminal ATPase domain [K08082; EC 2.7.13.3]
J162_00739: two component transcriptional regulator, LytTR family [K08083]
J162_04184: ABC-type Na+ transport system, ATPase component [K09697; EC 7.2.2.4]
J162_04183: ABC-type Na+ efflux pump, permease component [K09696]
J162_02260: Response regulator containing a CheY-like receiver domain and an HTH DNA-binding domain [K07689]
J162_03152: Response regulator containing a CheY-like receiver domain and an HTH DNA-binding domain [K07782]
J162_01886: carbon storage regulator, CsrA [K03563]
J162_03223: Beta-lactamase class C-like penicillin binding protein [K01467; EC 3.5.2.6]
J162_04126: Signal transduction histidine kinase [K07778; EC 2.7.13.3]
J162_04125: Response regulator containing a CheY-like receiver domain and an HTH DNA-binding domain [K07693]
J162_01567: putative secreted protein [K27078]
J162_01570: putative secreted protein [K27078]
J162_01565: P pilus assembly protein, chaperone PapD [K07346]
J162_01569: P pilus assembly protein, chaperone PapD [K07346]
J162_01568: P pilus assembly protein, porin PapC [K07347]
J162_01572: UTP--GlnB (protein PII) uridylyltransferase, GlnD [K00990; EC 2.7.7.59]
J162_00319: nitrogen regulatory protein P-II family [K04751]
J162_04085: nitrogen regulatory protein P-II family [K04751]
J162_00321: Signal transduction histidine kinase, nitrogen specific [K07708; EC 2.7.13.3]
J162_00322: nitrogen regulation protein NR(I) [K07712]
J162_02643: L-glutamine synthetase [K01915; EC 6.3.1.2]
J162_02645: glutamate--putrescine ligase [K01915; EC 6.3.1.2]
J162_00318: L-glutamine synthetase [K01915; EC 6.3.1.2]
J162_01489: acetyl-CoA acetyltransferase [K00626; EC 2.3.1.9]
J162_00327: 3-ketoacyl-CoA thiolase [K00626; EC 2.3.1.9]
J162_03636: Na+/H+-dicarboxylate symporter [K11103]
J162_03401: Signal transduction histidine kinase [K02668; EC 2.7.13.3]
J162_03402: Response regulator containing CheY-like receiver, AAA-type ATPase, and DNA-binding domains [K02667]
J162_02116: RNA polymerase, sigma 54 subunit, RpoN/SigL [K03092]
J162_03136: RNA polymerase, sigma 54 subunit, RpoN/SigL [K03092]
J162_03408: prepilin-type N-terminal cleavage/methylation domain [K02650]
J162_03407: prepilin-type N-terminal cleavage/methylation domain [K02650]
J162_03960: Tfp pilus assembly protein, major pilin PilA [K02650]
J162_02034: Methylase of chemotaxis methyl-accepting protein [K00575; EC 2.1.1.80]
J162_03038: Methylase of chemotaxis methyl-accepting protein [K00575; EC 2.1.1.80]
J162_01419: Methylase of chemotaxis methyl-accepting protein [K00575; EC 2.1.1.80]
J162_03887: Methylase of chemotaxis methyl-accepting protein [K13924; EC 2.1.1.80, 3.1.1.61]
J162_02038: Methyl-accepting chemotaxis protein [K03406]
J162_00730: methyl-accepting chemotaxis sensory transducer with Cache sensor [K03406]
J162_03925: Methyl-accepting chemotaxis protein [K03406]
J162_02042: Methyl-accepting chemotaxis protein [K03406]
J162_01807: Methyl-accepting chemotaxis protein [K03406]
J162_02039: Methyl-accepting chemotaxis protein [K03406]
J162_03292: Methyl-accepting chemotaxis protein [K03406]
J162_03614: Methyl-accepting chemotaxis protein [K03406]
J162_03376: Methyl-accepting chemotaxis protein [K03406]
J162_02613: Methyl-accepting chemotaxis protein [K03406]
J162_01888: methyl-accepting chemotaxis sensory transducer with Pas/Pac sensor [K03406]
J162_02036: Methyl-accepting chemotaxis protein [K03406]
J162_02043: hypothetical protein [K03406]
J162_02045: methyl-accepting chemotaxis sensory transducer with Cache sensor [K03406]
J162_02046: Methyl-accepting chemotaxis protein [K03406]
J162_02143: Methyl-accepting chemotaxis protein [K03406]
J162_03035: Methyl-accepting chemotaxis protein [K03406]
J162_02317: HAMP domain protein [K03406]
J162_02035: Methyl-accepting chemotaxis protein [K03406]
J162_02048: Methyl-accepting chemotaxis protein [K03406]
J162_02037: Methyl-accepting chemotaxis protein [K03406]
J162_02041: Methyl-accepting chemotaxis protein [K03406]
J162_02052: Chemotaxis signal transduction protein [K03408]
J162_02612: Chemotaxis signal transduction protein [K03408]
J162_03036: Chemotaxis signal transduction protein [K03408]
J162_02049: Chemotaxis protein histidine kinase [K03407; EC 2.7.13.3]
J162_02077: Chemotaxis protein histidine kinase [K03407; EC 2.7.13.3]
J162_03034: Chemotaxis protein histidine kinase [K03407; EC 2.7.13.3]
J162_02050: Response regulators consisting of a CheY-like receiver domain and a winged-helix DNA-binding domain [K03413]
J162_02079: Response regulator containing CheY-like receiver, AAA-type ATPase, and DNA-binding domains [K03413]
J162_03440: Response regulator containing CheY-like receiver, AAA-type ATPase, and DNA-binding domains [K03413]
J162_02032: Chemotaxis response regulator containing a CheY-like receiver domain and a methylesterase domain [K03412; EC 3.1.1.61, 3.5.1.44]
J162_03039: Chemotaxis response regulator containing a CheY-like receiver domain and a methylesterase domain [K03412; EC 3.1.1.61, 3.5.1.44]
J162_01418: Chemotaxis response regulator containing a CheY-like receiver domain and a methylesterase domain [K03412; EC 3.1.1.61, 3.5.1.44]
J162_02134: Chemotaxis signal transduction protein [K03415]
J162_03261: Methyl-accepting chemotaxis protein [K02660]
J162_03262: Chemotaxis signal transduction protein [K02659]
J162_03260: Chemotaxis protein histidine kinase [K06596]
J162_03264: Response regulators consisting of a CheY-like receiver domain and a winged-helix DNA-binding domain [K02657]
J162_01284: Response regulators consisting of a CheY-like receiver domain and a winged-helix DNA-binding domain [K02658]
J162_03263: Response regulators consisting of a CheY-like receiver domain and a winged-helix DNA-binding domain [K02658]
J162_03259: Chemotaxis response regulator containing a CheY-like receiver domain and a methylesterase domain [K06597]
J162_03258: Chemotaxis signal transduction protein [K06598]
J162_01811: Response regulator containing CheY-like receiver, AAA-type ATPase, and DNA-binding domains [K13589]
J162_02114: transcriptional regulator [K10941]
J162_02022: Signal transduction histidine kinase [K10715; EC 2.7.13.3]
J162_02021: Response regulator containing a CheY-like receiver domain and an HD-GYP domain [K13815]
J162_00602: cAMP-binding proteins - catabolite gene activator and regulatory subunit of cAMP-dependent protein kinase [K10914]
J162_02023: Enoyl-CoA hydratase/carnithine racemase [K13816]
J162_01942: Signal transduction histidine kinase [K15011; EC 2.7.13.3]
J162_01941: Response regulator consisting of a CheY-like receiver domain and a Fis-type HTH domain [K15012]
J162_02622: ubiquinol-cytochrome c reductase, iron-sulfur subunit [K00411; EC 7.1.1.8]
J162_02621: Cytochrome b subunit of the bc complex [K00412]
J162_02620: Cytochrome c1 [K00413]
J162_01826: Cytochrome c2 [K08738]
J162_02498: cytochrome bd-I ubiquinol oxidase subunit 1 apoprotein [K00425; EC 7.1.1.7]
J162_03892: cytochrome bd-I ubiquinol oxidase subunit 1 apoprotein [K00425; EC 7.1.1.7]
J162_03147: cytochrome bd-I ubiquinol oxidase subunit 1 apoprotein [K00425; EC 7.1.1.7]
J162_02499: cytochrome bd-I ubiquinol oxidase subunit 2 apoprotein [K00426; EC 7.1.1.7]
J162_03893: cytochrome bd-I ubiquinol oxidase subunit 2 apoprotein [K00426; EC 7.1.1.7]
J162_03146: cytochrome bd-I ubiquinol oxidase subunit 2 apoprotein [K00426; EC 7.1.1.7]
J162_02500: cyd operon protein YbgT [K00424; EC 7.1.1.7]
J162_03628: type I secretion outer membrane protein, TolC family [K12340]
J162_02755: Periplasmic protein involved in polysaccharide export [K01991]
J162_02240: protein tyrosine phosphatase [K25307; EC 3.1.3.48]
J162_00153: UDP-N-acetylglucosamine 2-epimerase [K01791; EC 5.1.3.14]
J162_00140: Cellulase family 5 [K01179; EC 3.2.1.4]
J162_00731: Endoglucanase [K01179; EC 3.2.1.4]
J162_00463: Cellulase (glycosyl hydrolase family 5) [K01179; EC 3.2.1.4]
J162_02688: non-processive endocellulase [K01179; EC 3.2.1.4]
J162_00138: Endoglucanase [K01179; EC 3.2.1.4]
J162_00139: Endoglucanase [K01179; EC 3.2.1.4]
J162_02342: FecR family protein [K07165]
J162_04264: FecR family protein [K07165]
J162_02136: anti-sigma-28 factor, FlgM family [K02398]
